A KEGG organism pathway
Organism: Cupriavidus sp. KK10 (Prokaryotes > Bacteria > Betaproteobacteria > Cupriavidus)
Projected from a reference pathway through KEGG orthologs, so not all of it need apply to this organism.

[Genes]
rpsA (KB879_04275): 30S ribosomal protein S1 [K02945]
rpsB (KB879_22355): 30S ribosomal protein S2 [K02967]
rpsC (KB879_29705): 30S ribosomal protein S3 [K02982]
rpsD (KB879_29610): 30S ribosomal protein S4 [K02986]
rpsE (KB879_29650): 30S ribosomal protein S5 [K02988]
rpsF (KB879_23300): 30S ribosomal protein S6 [K02990]
rpsG (KB879_29800): 30S ribosomal protein S7 [K02992]
rpsH (KB879_29665): 30S ribosomal protein S8 [K02994]
rpsI (KB879_02795): 30S ribosomal protein S9 [K02996]
rpsJ (KB879_29785): 30S ribosomal protein S10 [K02946]
rpsK (KB879_29615): 30S ribosomal protein S11 [K02948]
rpsL (KB879_29805): 30S ribosomal protein S12 [K02950]
rpsM (KB879_29620): 30S ribosomal protein S13 [K02952]
rpsN (KB879_29670): 30S ribosomal protein S14 [K02954]
rpsO (KB879_05195): 30S ribosomal protein S15 [K02956]
rpsP (KB879_04410): 30S ribosomal protein S16 [K02959]
rpsQ (KB879_29690): 30S ribosomal protein S17 [K02961]
rpsR (KB879_23290): 30S ribosomal protein S18 [K02963]
rpsS (KB879_29715): 30S ribosomal protein S19 [K02965]
rpsT (KB879_27740): 30S ribosomal protein S20 [K02968]
rpsU (KB879_24915): 30S ribosomal protein S21 [K02970]
rpsU (KB879_25575): 30S ribosomal protein S21 [K02970]
rplA (KB879_29840): 50S ribosomal protein L1 [K02863]
rplB (KB879_29720): 50S ribosomal protein L2 [K02886]
rplC (KB879_29735): 50S ribosomal protein L3 [K02906]
rplD (KB879_29730): 50S ribosomal protein L4 [K02926]
rplE (KB879_29675): 50S ribosomal protein L5 [K02931]
rplF (KB879_29660): 50S ribosomal protein L6 [K02933]
rplL (KB879_29830): 50S ribosomal protein L7/L12 [K02935]
rplI (KB879_23285): 50S ribosomal protein L9 [K02939]
rplJ (KB879_29835): 50S ribosomal protein L10 [K02864]
rplK (KB879_29845): 50S ribosomal protein L11 [K02867]
rplM (KB879_02790): 50S ribosomal protein L13 [K02871]
rplN (KB879_29685): 50S ribosomal protein L14 [K02874]
rplO (KB879_29640): 50S ribosomal protein L15 [K02876]
rplP (KB879_29700): 50S ribosomal protein L16 [K02878]
rplQ (KB879_29600): 50S ribosomal protein L17 [K02879]
rplR (KB879_29655): 50S ribosomal protein L18 [K02881]
rplS (KB879_04425): 50S ribosomal protein L19 [K02884]
rplT (KB879_06915): 50S ribosomal protein L20 [K02887]
rplU (KB879_28565): 50S ribosomal protein L21 [K02888]
rplV (KB879_29710): 50S ribosomal protein L22 [K02890]
rplW (KB879_29725): 50S ribosomal protein L23 [K02892]
rplX (KB879_29680): 50S ribosomal protein L24 [K02895]
KB879_02230: 50S ribosomal protein L25/general stress protein Ctc [K02897]
rpmA (KB879_28560): 50S ribosomal protein L27 [K02899]
rpmB (KB879_27585): 50S ribosomal protein L28 [K02902]
rpmC (KB879_29695): 50S ribosomal protein L29 [K02904]
rpmD (KB879_29645): 50S ribosomal protein L30 [K02907]
KB879_23900: type B 50S ribosomal protein L31 [K02909]
rpmF (KB879_24770): 50S ribosomal protein L32 [K02911]
rpmG (KB879_27590): 50S ribosomal protein L33 [K02913]
rpmH (KB879_31125): 50S ribosomal protein L34 [K02914]
rpmI (KB879_06910): 50S ribosomal protein L35 [K02916]
rpmJ (KB879_29625): 50S ribosomal protein L36 [K02919]
KB879_18460: 16S ribosomal RNA [K01977]
KB879_29905: 16S ribosomal RNA [K01977]
KB879_28840: 16S ribosomal RNA [K01977]
KB879_21300: 16S ribosomal RNA [K01977]
KB879_08575: 16S ribosomal RNA [K01977]
KB879_08580: 23S ribosomal RNA [K01980]
KB879_21315: 23S ribosomal RNA [K01980]
KB879_18475: 23S ribosomal RNA [K01980]
KB879_28825: 23S ribosomal RNA [K01980]
KB879_29890: 23S ribosomal RNA [K01980]
rrf (KB879_08585): 5S ribosomal RNA [K01985]
rrf (KB879_21320): 5S ribosomal RNA [K01985]
rrf (KB879_28820): 5S ribosomal RNA [K01985]
rrf (KB879_29885): 5S ribosomal RNA [K01985]
rrf (KB879_18480): 5S ribosomal RNA [K01985]

Name of this pathway: Ribosome - Cupriavidus sp. KK10
KEGG pathway cuk03010
Class: Genetic Information Processing > Translation
